Thiamine metabolism in Bacteroidales bacterium UBA4181
Subsystem of 1950545.0 (lanl/friendlyNets), a genome-scale metabolic model of Bacteroidales bacterium UBA4181. It holds 6 reactions and 5 genes.
The model file names no subsystems; reactions are grouped by the subsystem or pathway that their identifiers have in BiGG, VMH, KEGG or MetaCyc, so a group may be only a fragment of its pathway.

1. 2-methyl-4-amino-5-hydroxymethylpyrimidine-diphosphate:4-methyl-5-(2-phosphoethyl)-thiazole 2-methyl-4-aminopyridine-5-methenyltransferase, EC 2.5.1.3
   4-Methyl-5--2-phosphoethyl-thiazole + 4-Amino-2-methyl-5-diphosphomethylpyrimidine => Thiamine phosphate + PPi  (cytosol)
   Genes: MDA3823989.1 or MDA3823991.1

2. ATP:thiamin-phosphate phosphotransferase, EC 2.7.4.16
   ATP + H+ + Thiamine phosphate => ADP + TPP  (cytosol)
   Genes: MDA3822729.1 or MDA3822621.1

3. thiC (gene name), EC 4.1.99.17
   S-Adenosyl-L-methionine + AIR <=> CO + 5'-Deoxyadenosine + Formate + L-Methionine + H+ + 4-Amino-5-phosphomethyl-2-methylpyrimidine  (cytosol)
   Genes: MDA3823992.1

4. thiamine-phosphate diphosphorylase, EC 2.5.1.3
   2-(2-Carboxy-4-methylthiazol-5-yl)ethyl phosphate + 2 H+ + 4-Amino-2-methyl-5-diphosphomethylpyrimidine => CO2 + PPi + Thiamine phosphate  (cytosol)
   Genes: MDA3823989.1 or MDA3823991.1

5. ATP:thiamine diphosphotransferase, EC 2.7.6.2
   ATP + Thiamin => AMP + TPP + H+  (cytosol)

6. 1-Deoxy-D-xylulose-5-phosphate pyruvate-lyase (carboxylating), EC 2.2.1.7
   Pyruvate + H+ + Glyceraldehyde3-phosphate => CO2 + 1-deoxy-D-xylulose5-phosphate  (cytosol)